Fructose and mannose metabolism in Ochrobactrum anthropi ATCC 49188
Subsystem of AGORA2 Ochrobactrum anthropi ATCC 49188, a genome-scale metabolic model of Ochrobactrum anthropi ATCC 49188, version 2.01. It holds 21 reactions and 19 genes.
Reactions are grouped by the subsystem they have in other AGORA2 strains.

reaction | equation | compartment | EC | gene rule | PMID
FCI: L-fucose isomerase | L-fucose <=> L-fuculose | cytoplasm | 5.3.1.25 | - | -
FCLK: L-fuculokinase | ATP + L-fuculose => ADP + L-Fuculose 1-phosphate + proton | cytoplasm | 2.7.1.51 | - | -
FCLPA: L-fuculose 1-phosphate aldolase | L-Fuculose 1-phosphate <=> Dihydroxyacetone phosphate + (S)-lactaldehyde | cytoplasm | 4.1.2.17 | g.1468.peg.1726 | -
FBA2: D-Fructose 1-Phosphate D-Glyceraldehyde-3-Phosphate-Lyase | D-Fructose 1-phosphate <=> Dihydroxyacetone phosphate + D-Glyceraldehyde | cytoplasm | 4.1.2.13 | g.1468.peg.2463 | -
RMPA: Rhamnulose-1-phosphate aldolase | L-Rhamnulose 1-phosphate <=> Dihydroxyacetone phosphate + (S)-lactaldehyde | cytoplasm | 4.1.2.19 | (g.1468.peg.3771 and g.1468.peg.3771) or g.1468.peg.4310 | -
HEX4: Hexokinase (D-Mannose:ATP) | ATP + D-Mannose => ADP + proton + D-Mannose 6-phosphate | cytoplasm | 2.7.1.1, 2.7.1.7 | - | -
MAN6PI: Mannose-6-Phosphate Isomerase | D-Mannose 6-phosphate <=> D-Fructose 6-phosphate | cytoplasm | 5.3.1.8 | g.1468.peg.2890 | -
F6PE4PL: D-Fructose-6-phosphate D-erythrose-4-phosphate-lyase | D-Fructose 6-phosphate + hydrogenphosphate => Acetyl phosphate + D-Erythrose 4-phosphate + Water | cytoplasm | 4.1.2.22 | g.1468.peg.4310 | -
M1PD: mannitol-1-phosphate 5-dehydrogenase | D-Mannitol 1-phosphate + Nicotinamide adenine dinucleotide <=> D-Fructose 6-phosphate + proton + Nicotinamide adenine dinucleotide - reduced | cytoplasm | 1.1.1.17 | - | -
SBTPD: sorbitol-6-phosphate dehydrogenase | Nicotinamide adenine dinucleotide + D-Sorbitol 6-phosphate <=> D-Fructose 6-phosphate + proton + Nicotinamide adenine dinucleotide - reduced | cytoplasm | 1.1.1.140 | g.1468.peg.3418 or g.1468.peg.3418 | -
PMANM: Phosphomannomutase | D-Mannose 1-phosphate <=> D-Mannose 6-phosphate | cytoplasm | 5.4.2.8 | g.1468.peg.2561 | -
MAN1PT: mannose-1-phosphate guanylyltransferase | GTP + proton + D-Mannose 1-phosphate => GDP-alpha-D-mannose(2-) + Diphosphate | cytoplasm | 2.7.7.13 | g.1468.peg.2890 or g.1468.peg.2890 | -
GMAND: GDP-D-Mannose Dehydratase | GDP-alpha-D-mannose(2-) => GDP-4-dehydro-6-deoxy-alpha-D-mannose(2-) + Water | cytoplasm | 4.2.1.47 | g.1468.peg.2947 | -
GFUCS: GDP-L-Fucose Synthase | GDP-4-dehydro-6-deoxy-alpha-D-mannose(2-) + proton + Nicotinamide adenine dinucleotide phosphate - reduced => GDP-L-fucose(2-) + Nicotinamide adenine dinucleotide phosphate | cytoplasm | 1.1.1.271 | g.1468.peg.2570 | -
MANAD_D: D-mannitol dehydrogenase | D-Mannitol + Nicotinamide adenine dinucleotide <=> D-Fructose + proton + Nicotinamide adenine dinucleotide - reduced | cytoplasm | 1.1.1.67, 1.1.1.11 | g.1468.peg.3179 | -
HEX7: Hexokinase (D-Fructose:ATP) | ATP + D-Fructose => ADP + D-Fructose 6-phosphate + proton | cytoplasm | 2.7.1.1, 2.7.1.4 | g.1468.peg.759 or g.1468.peg.2982 | -
KHK: Ketohexokinase | ATP + D-Fructose => ADP + D-Fructose 1-phosphate + proton | cytoplasm | 2.7.1.3 | g.1468.peg.4941 | -
XYLI2: xylose isomerase | D-glucose <=> D-Fructose | cytoplasm | 5.3.1.5 | g.1468.peg.2959 or g.1468.peg.3708 | -
RMI: L-rhamnose isomerase | L-Rhamnose <=> L-Rhamnulose | cytoplasm | 5.3.1.14 | g.1468.peg.3924 or g.1468.peg.3924 | -
RMK: rhamnulokinase | ATP + L-Rhamnulose => ADP + proton + L-Rhamnulose 1-phosphate | cytoplasm | 2.7.1.5 | - | -
SBTD_D2: D-Sorbitol Dehydrogenase (D-Fructose Producing) | Nicotinamide adenine dinucleotide + D-glucitol => D-Fructose + proton + Nicotinamide adenine dinucleotide - reduced | cytoplasm | 1.1.1.14, 1.1.1.15 | g.1468.peg.3499 or g.1468.peg.3630 or g.1468.peg.3006 | -